Reactions with no subsystem in Xanthomonas campestris pv. campestris (strain ATCC 33913 / NCPPB 528 / LMG 568) (part 3 of 7)
Subsystem of Path2Models BMID000000141960, a genome-scale metabolic model of Xanthomonas campestris pv. campestris (strain ATCC 33913 / NCPPB 528 / LMG 568). It holds 896 reactions and 641 genes.

- H(+) + methanol + indole-3-acetate <-> methyl indole-3-acetate + H2O in the intracellular. MNXR21002_i (EC 3.1.1.1), encoded by MetaCyc_GIXZ_143_MONOMER or MetaCyc_GIXZ_2283_MONOMER or MetaCyc_GIXZ_3162_MONOMER or MetaCyc_GIXZ_3512_MONOMER.
- H2O + methyl (-)-jasmonate <-> H(+) + methanol + jasmonate in the intracellular. MNXR62209_i (EC 3.1.1.1), encoded by MetaCyc_GIXZ_143_MONOMER or MetaCyc_GIXZ_2283_MONOMER or MetaCyc_GIXZ_3162_MONOMER or MetaCyc_GIXZ_3512_MONOMER.
- H(+) + methanol + salicylate <-> methyl salicylate + H2O in the intracellular. MNXR24752_i (EC 3.1.1.1), encoded by MetaCyc_GIXZ_143_MONOMER or MetaCyc_GIXZ_2283_MONOMER or MetaCyc_GIXZ_3162_MONOMER or MetaCyc_GIXZ_3512_MONOMER.
- H2O + a pectin <-> methanol + a pectate in the intracellular. MNXR37225_i (EC 3.1.1.11), encoded by MetaCyc_GIXZ_2263_MONOMER.
- a pectate <-> a pectate + a pectate oligosaccharide with 4-(4-deoxy-α-D-galact-4-enuronosyl)-D-galacturonate end in the intracellular. MNXR20019_i (EC 4.2.2.2), encoded by MetaCyc_GIXZ_122_MONOMER or MetaCyc_GIXZ_644_MONOMER or MetaCyc_GIXZ_645_MONOMER or MetaCyc_GIXZ_2813_MONOMER.
- methanol + a homogalacturonan <-> methylesterified 1,4-α-D-galacturonosyl + H2O in the intracellular. MNXR22497_i (EC 3.1.1.11), encoded by MetaCyc_GIXZ_2263_MONOMER.
- H(+) + a pimelyl-[acp] + methanol <-> a pimelyl-[acp] methyl ester + H2O in the intracellular. MNXR21513_i (EC 3.1.1.85), no gene assigned.
- H(+) + an enoylpimelyl-[acp] methyl ester + NADPH <-> a pimelyl-[acp] methyl ester + NADP(+) in the intracellular. MNXR21512_i (EC 1.3.1.10), no gene assigned.
- H(+) + 3-oxosteroid + NADPH <-> 3alpha-sterol + NADP(+) in the intracellular. MNXR63167_i (EC 1.1.1.213, 1.1.1.50), encoded by MetaCyc_GIXZ_353_MONOMER.
- H(+) + NADPH + 3-oxo-docosapentaenoyl-CoA <-> NADP(+) + 3-hydroxy-docosapentaenoyl-CoA in the intracellular. MNXR62989_i (EC 1.1.1.100), encoded by MetaCyc_GIXZ_416_MONOMER or MetaCyc_GIXZ_1017_MONOMER or MetaCyc_GIXZ_3353_MONOMER.
- H(+) + NADPH + an acetoacetyl-[acp] <-> NADP(+) + a (R)-3-hydroxybutanoyl-[acp] in the intracellular. MNXR23861_i (EC 1.1.1.100), encoded by MetaCyc_GIXZ_416_MONOMER or MetaCyc_GIXZ_4005_MONOMER or MetaCyc_GIXZ_806_MONOMER or MetaCyc_GIXZ_1017_MONOMER or MetaCyc_GIXZ_3353_MONOMER.
- H2O + a crotonyl-[acp] <-> a (R)-3-hydroxybutanoyl-[acp] in the intracellular. MNXR20006_i (EC 4.2.1.59), encoded by MetaCyc_GIXZ_806_MONOMER.
- H(+) + β-ketovaleryl-CoA + NADPH <-> (R)-3-hydroxyvaleryl-CoA + NADP(+) in the intracellular. MNXR62624_i (EC 1.1.1.36), encoded by MetaCyc_GIXZ_2292_MONOMER.
- H(+) + NADPH + 3-oxo-eicosatrienoyl-CoA <-> NADP(+) + 3-hydroxy-eicosatrienoyl-CoA in the intracellular. MNXR62733_i (EC 1.1.1.100), encoded by MetaCyc_GIXZ_416_MONOMER or MetaCyc_GIXZ_1017_MONOMER or MetaCyc_GIXZ_3353_MONOMER.
- H(+) + 3-oxo-fatty acyl-CoA(4-) + NADPH <-> NADP(+) + a (3R)-3-hydroxyacyl-CoA in the intracellular. MNXR62894_i (EC 1.1.1.36), encoded by MetaCyc_GIXZ_2292_MONOMER.
- H2O + a trans-2-enoyl-CoA <-> a (3R)-3-hydroxyacyl-CoA in the intracellular. MNXR22911_i (EC 4.2.1.119), encoded by MetaCyc_GIXZ_1262_MONOMER or MetaCyc_GIXZ_1831_MONOMER.
- a cis-2-enoyl-CoA + H2O <-> a (3R)-3-hydroxyacyl-CoA in the intracellular. MNXR22956_i (EC 4.2.1.17), encoded by MetaCyc_GIXZ_1262_MONOMER or MetaCyc_GIXZ_1831_MONOMER or MetaCyc_GIXZ_809_MONOMER or MetaCyc_GIXZ_1261_MONOMER or MetaCyc_GIXZ_1855_MONOMER.
- H(+) + a cis-delta17-3-oxo-C36:1-[acp] + NADPH <-> a cis-delta17-3-hydroxyC36:1-[acp] + NADP(+) in the intracellular. MNXR64086_i (EC 1.1.1.100), encoded by MetaCyc_GIXZ_1017_MONOMER or MetaCyc_GIXZ_3353_MONOMER.
- H(+) + NADPH + a 3-oxo-hexanoyl-[acp] <-> an (R)-3-hydroxyhexanoyl-[acp] + NADP(+) in the intracellular. MNXR23864_i (EC 1.1.1.100), encoded by MetaCyc_GIXZ_806_MONOMER or MetaCyc_GIXZ_1017_MONOMER or MetaCyc_GIXZ_3353_MONOMER.
- H2O + a trans hex-2-enoyl-[acp] <-> an (R)-3-hydroxyhexanoyl-[acp] in the intracellular. MNXR23865_i (EC 4.2.1.59), encoded by MetaCyc_GIXZ_4005_MONOMER.
- H(+) + NADPH + acetoacetyl-CoA <-> (R)-3-hydroxybutanoyl-CoA(4-) + NADP(+) in the intracellular. MNXR63284_i (EC 1.1.1.36), no gene assigned.
- H(+) + a 3-oxo-cis-Δ9-hexadecenoyl-[acp] + NADPH <-> a 3R-hydroxy cis Δ9-hexadecenoyl-[acp] + NADP(+) in the intracellular. MNXR20969_i (EC 1.1.1.100), encoded by MetaCyc_GIXZ_1017_MONOMER or MetaCyc_GIXZ_3353_MONOMER.
- a 3R-hydroxy cis Δ9-hexadecenoyl-[acp] <-> a trans-Δ3-cis-Δ9-hexadecenoyl-[acp] + H2O in the intracellular. MNXR20970_i (EC 4.2.1.59), no gene assigned.
- H(+) + a trans-Δ3-cis-Δ9-hexadecenoyl-[acp] + NADPH <-> NADP(+) + a palmitoleoyl-[acp] in the intracellular. MNXR20971_i (EC 1.3.1.10), no gene assigned.
- a 3-oxo-cis-vaccenoyl-[acp] + CO(2) + holo-[acyl-carrier protein] <-> a palmitoleoyl-[acp] + a malonyl-[acp] in the intracellular. MNXR36778_i (EC 2.3.1.179), no gene assigned.
- H2O + a palmitoleoyl-[acp] <-> H(+) + holo-[acyl-carrier protein] + palmitoleate in the intracellular. MNXR37888_i (EC 3.1.2.14), no gene assigned.
- sn-glycerol 3-phosphate(2-) + acyl-[acyl-carrier protein] <-> 1-acyl-sn-glycerol 3-phosphate + holo-[acyl-carrier protein] in the intracellular. acyl-ACP:sn-glycerol-3-phosphate 1-O-acyltransferase (EC 2.3.1.15), encoded by MetaCyc_GIXZ_4126_MONOMER.
- a 1,2-diacylglycerol-3-phosphate + holo-[acyl-carrier protein] <-> 1-acyl-sn-glycerol 3-phosphate + acyl-[acyl-carrier protein] in the intracellular. acyl-ACP:1-acyl-sn-glycerol-3-phosphate 2-O-acyltransferase (EC 2.3.1.51), no gene assigned.
- acyl-[acyl-carrier protein] + a reduced flavodoxin + dioxygen <-> a 7-hydroxy-long-chain acyl-[acp]: + an oxidized flavodoxin + H2O in the intracellular. RXN-13835, no gene assigned.
- 7-oxoheptanoyl-[acyl-carrier-protein]: + an oxidized flavodoxin + H2O <-> a pimelyl-[acp] + a reduced flavodoxin + H(+) in the intracellular. RXN-13837, no gene assigned.
- acyl-[acyl-carrier protein] + 2 a reduced flavodoxin + 3 dioxygen <-> a pimelyl-[acp] + an n-alkanal + 2 an oxidized flavodoxin + 3 H2O + H(+) in the intracellular. RXN-13834, no gene assigned.
- a 7,8-dihydroxy-long-chain acyl-[acp]: + dioxygen + a reduced flavodoxin <-> 7-oxoheptanoyl-[acyl-carrier-protein]: + an n-alkanal + 2 H2O + an oxidized flavodoxin in the intracellular. RXN-13991, no gene assigned.
- a 7-hydroxy-long-chain acyl-[acp]: + a reduced flavodoxin + dioxygen <-> a 7,8-dihydroxy-long-chain acyl-[acp]: + an oxidized flavodoxin + H2O in the intracellular. RXN-13836, no gene assigned.
- H2O + dATP + an oxidized flavodoxin <-> ATP + a reduced flavodoxin in the intracellular. MNXR24365_i, no gene assigned.
- H2O + dCTP(3-) + an oxidized flavodoxin <-> a reduced flavodoxin + CTP(3-) in the intracellular. MNXR24363_i, no gene assigned.
- H2O + an oxidized flavodoxin + dUTP(3-) <-> UTP (3-) + a reduced flavodoxin in the intracellular. MNXR24364_i, no gene assigned.
- H2O + dGTP(3-) + an oxidized flavodoxin <-> a reduced flavodoxin + GTP in the intracellular. MNXR24366_i, no gene assigned.
- H(+) + 2 H(+) + UMP(2-) + 2 phosphate <-> UTP (3-) + 2 H2O in the intracellular. MNXR14429_i (EC 3.1.3.2, 3.6.1.29, 3.6.1.5), no gene assigned.
- diphosphate(3-) + a uridylylated PII protein <-> a PII protein + UTP (3-) in the intracellular. MNXR24870_i (EC 2.7.7.59), encoded by MetaCyc_GIXZ_1381_MONOMER.
- H(+) + a 1,2-diacylglycerol-3-phosphate + CTP(3-) <-> diphosphate(3-) + a CDP-2,3,4-saturated-diacylglycerol in the intracellular. MNXR63932_i (EC 2.7.7.41), encoded by MetaCyc_GIXZ_506_MONOMER or MetaCyc_GIXZ_1366_MONOMER.
- caprate + CoA + ATP <-> diphosphate(3-) + AMP + decanoyl-CoA in the intracellular. MNXR1994_i (EC 6.2.1.3), no gene assigned.
- an oxidized electron-transfer flavoprotein + decanoyl-CoA <-> a reduced electron-transfer flavoprotein + trans-dec-2-enoyl-CoA in the intracellular. MNXR63112_i (EC 1.3.8.7), encoded by MetaCyc_GIXZ_246_MONOMER or MetaCyc_GIXZ_1260_MONOMER or MetaCyc_GIXZ_1512_MONOMER or MetaCyc_GIXZ_2430_MONOMER or MetaCyc_GIXZ_2868_MONOMER.
- an oxidized electron-transfer flavoprotein + a medium-chain 2,3,4-saturated fatty acyl CoA <-> a reduced electron-transfer flavoprotein + a medium-chain trans-2,3-dehydroacyl-CoA in the intracellular. MNXR62459_i (EC 1.3.8.7), encoded by MetaCyc_GIXZ_246_MONOMER or MetaCyc_GIXZ_1260_MONOMER or MetaCyc_GIXZ_1512_MONOMER or MetaCyc_GIXZ_2430_MONOMER or MetaCyc_GIXZ_2868_MONOMER.
- an oxidized electron-transfer flavoprotein + a 2,3,4-saturated fatty acyl CoA <-> a reduced electron-transfer flavoprotein + a trans-2-enoyl-CoA in the intracellular. MNXR61857_i (EC 1.3.8.-), encoded by MetaCyc_GIXZ_246_MONOMER or MetaCyc_GIXZ_1260_MONOMER or MetaCyc_GIXZ_1512_MONOMER or MetaCyc_GIXZ_2430_MONOMER or MetaCyc_GIXZ_2868_MONOMER.
- crotonoyl-CoA(4-) + a reduced electron-transfer flavoprotein <-> an oxidized electron-transfer flavoprotein + butanoyl-CoA in the intracellular. MNXR20180_i (EC 1.3.8.1), no gene assigned.
- an oxidized electron-transfer flavoprotein + 2-methylbutanoyl-CoA <-> a reduced electron-transfer flavoprotein + 2-methylbut-2-enoyl-CoA in the intracellular. MNXR36760_i (EC 1.3.8.5), no gene assigned.
- an oxidized electron-transfer flavoprotein + glutaryl-CoA(5-) <-> a reduced electron-transfer flavoprotein + trans-glutaconyl-CoA in the intracellular. MNXR20413_i (EC 1.3.8.-), encoded by MetaCyc_GIXZ_1427_MONOMER.
- CO(2) + crotonoyl-CoA(4-) + a reduced electron-transfer flavoprotein <-> an oxidized electron-transfer flavoprotein + glutaryl-CoA(5-) in the intracellular. MNXR20414_i (EC 1.3.8.6), encoded by MetaCyc_GIXZ_1427_MONOMER.
- acetate + trans-glutaconyl-CoA <-> acetyl-CoA(4-) + (E)-glutaconate(2-) in the intracellular. (E)-Glutaconate CoA-transferase (EC 2.8.3.12), encoded by MetaCyc_GIXZ_364_MONOMER or MetaCyc_GIXZ_365_MONOMER.
- H2O + 3-[(3aS,4S,5R,7aS)-5-hydroxy-7a-methyl-1-oxo-octahydro-1H-inden-4-yl]-3-oxopropanoyl-CoA <-> H(+) + 3-[(3aS,4S,5R,7aS)-5-hydroxy-7a-methyl-1-oxo-octahydro-1H-indene-4-carboxylate + acetyl-CoA(4-) in the intracellular. MNXR22346_i (EC 3.1.2.-), no gene assigned.
- H(+) + CoA + N-acetylphosphinatothricinate(2-) <-> acetyl-CoA(4-) + phosphinothricin(1-) in the intracellular. acetyl-CoA:phosphinothricin N-acetyltransferase (EC 2.3.1.183), encoded by MetaCyc_GIXZ_2198_MONOMER or MetaCyc_GIXZ_3737_MONOMER.
- CoA + 4-hydroxybenzoyl-acetyl-CoA <-> acetyl-CoA(4-) + 4-hydroxybenzoyl-CoA(4-) in the intracellular. MNXR21332_i (EC 2.3.1.16), encoded by MetaCyc_GIXZ_366_MONOMER.
- CoA + a [pyruvate dehydrogenase E2 protein] N6-S-acetyldihydrolipoyl-L-lysine <-> a [pyruvate dehydrogenase E2 protein] N6-dihydrolipoyl-L-lysine + acetyl-CoA(4-) in the intracellular. MNXR24111_i (EC 2.3.1.12), encoded by MetaCyc_GIXZ_206_MONOMER or MetaCyc_GIXZ_429_MONOMER or MetaCyc_GIXZ_430_MONOMER or MetaCyc_GIXZ_542_MONOMER or MetaCyc_GIXZ_3623_MONOMER.
- H(+) + NADH(2-) + a [pyruvate dehydrogenase E2 protein] N6-lipoyl-L-lysine <-> a [pyruvate dehydrogenase E2 protein] N6-dihydrolipoyl-L-lysine + NAD(+) in the intracellular. MNXR24110_i (EC 1.8.1.4), encoded by MetaCyc_GIXZ_206_MONOMER or MetaCyc_GIXZ_429_MONOMER or MetaCyc_GIXZ_430_MONOMER or MetaCyc_GIXZ_3623_MONOMER or MetaCyc_GIXZ_1483_MONOMER.
- NADH(2-) + CO(2) + D-ribulose 5-phosphate(2-) <-> 6-phosphonatooxy-D-gluconate + NAD(+) in the intracellular. MNXR22552_i (EC 1.1.1.-), no gene assigned.
- H(+) + NADH(2-) + a D-threo-aldono-1,5-lactone <-> a D-threo-aldose + NAD(+) in the intracellular. MNXR20269_i (EC 1.1.1.122), encoded by MetaCyc_GIXZ_141_MONOMER.
- 2 H(+) + NADH(2-) + FAD <-> H(+) + FADH2 + NAD(+) in the intracellular. FADH2:NAD+ oxidoreductase (EC 1.5.1.37, 1.5.1.45), no gene assigned.
- H(+) + NADH(2-) + a trans hexadecenoyl-[acp] <-> a palmitoyl-[acp] + NAD(+) in the intracellular. MNXR23954_i (EC 1.3.1.9), no gene assigned.
- a palmitoyl-[acp] + a malonyl-[acp] <-> a 3-oxo-stearoyl-[acp] + CO(2) + holo-[acyl-carrier protein] in the intracellular. RXN3O-1803, encoded by MetaCyc_GIXZ_212_MONOMER or MetaCyc_GIXZ_806_MONOMER or MetaCyc_GIXZ_1015_MONOMER or MetaCyc_GIXZ_1019_MONOMER or MetaCyc_GIXZ_3996_MONOMER.
- H(+) + a 3-oxo-stearoyl-[acp] + NADPH <-> a (R)-3-hydroxystearoyl-[acp] + NADP(+) in the intracellular. MNXR23932_i (EC 1.1.1.100), encoded by MetaCyc_GIXZ_806_MONOMER or MetaCyc_GIXZ_1017_MONOMER or MetaCyc_GIXZ_3353_MONOMER.
- a trans-octadec-2-enoyl-[acp] + H2O <-> a (R)-3-hydroxystearoyl-[acp] in the intracellular. MNXR23933_i (EC 4.2.1.59), encoded by MetaCyc_GIXZ_4005_MONOMER.
- H(+) + NADPH + a 3-oxo-docosapentaenoyl [acp] <-> NADP(+) + 3R-hydroxy-docosapentaenoyl [acp] in the intracellular. MNXR62742_i (EC 1.1.1.100), encoded by MetaCyc_GIXZ_806_MONOMER or MetaCyc_GIXZ_1017_MONOMER or MetaCyc_GIXZ_3353_MONOMER.
- H(+) + NADPH + 2,5-didehydro-D-gluconate <-> NADP(+) + 2-dehydro-D-gluconate in the intracellular. 2-dehydro-D-gluconate:NADP+ 2-oxidoreductase (EC 1.1.1.274), encoded by MetaCyc_GIXZ_269_MONOMER.
- H(+) + a cis,cis-delta7,25-3-oxo-C44:2-[acp] + NADPH <-> a cis,cis-delta7,25-3-hydroxyC44:2-[acp] + NADP(+) in the intracellular. MNXR64056_i (EC 1.1.1.100), encoded by MetaCyc_GIXZ_416_MONOMER or MetaCyc_GIXZ_1017_MONOMER or MetaCyc_GIXZ_3353_MONOMER.
- H(+) + a cis-delta5-3-oxo-C24:1-[acp] + NADPH <-> a cis-delta5-3-hydroxyC24:1-[acp] + NADP(+) in the intracellular. MNXR64080_i (EC 1.1.1.100), encoded by MetaCyc_GIXZ_1017_MONOMER or MetaCyc_GIXZ_3353_MONOMER.
- 2 H(+) + NADPH + 4-oxo-4-(pyridin-3-yl)butanoate <-> 4-oxo-4-(pyridin-3-yl)butanal + H2O + NADP(+) in the intracellular. 3-succinoylsemialdehyde-pyridine dehydrogenase (EC 1.2.1.83), no gene assigned.
- H2O + dioxygen + pseudooxynicotine <-> 4-oxo-4-(pyridin-3-yl)butanal + hydrogen peroxide + methylammonium in the intracellular. pesudooxynicotine oxidase (EC 1.4.3.24), no gene assigned.
- H(+) + a cis,cis-delta15,33-3-oxo-C52:2-[acp] + NADPH <-> a cis,cis-delta15,33-3-hydroxy C52:2-[acp] + NADP(+) in the intracellular. MNXR64017_i (EC 1.1.1.100), encoded by MetaCyc_GIXZ_416_MONOMER or MetaCyc_GIXZ_1017_MONOMER or MetaCyc_GIXZ_3353_MONOMER.
- H(+) + a cis,cis-delta5,23-3-oxo-C42:2-[acp] + NADPH <-> a cis,cis-delta5,23-3-hydroxyC42:2-[acp] + NADP(+) in the intracellular. MNXR64024_i (EC 1.1.1.100), encoded by MetaCyc_GIXZ_416_MONOMER or MetaCyc_GIXZ_1017_MONOMER or MetaCyc_GIXZ_3353_MONOMER.
- NADPH + a 3-oxo-behenoyl-[acp] <-> NADP(+) + a (R)-3-hydroxybehenoyl-[acp] in the intracellular. MNXR24442_i (EC 1.1.1.100), encoded by MetaCyc_GIXZ_1017_MONOMER or MetaCyc_GIXZ_3353_MONOMER or MetaCyc_GIXZ_416_MONOMER.
- H2O + a trans-docos-2-enoyl-[acp] <-> a (R)-3-hydroxybehenoyl-[acp] in the intracellular. MNXR24505_i (EC 4.2.1.-), no gene assigned.
- (4S)-4-hydroxy-2,3,4,5-tetrahydro-(2S)-dipicolinate + NADPH + H(+) <-> (S)-2,3,4,5-tetrahydrodipicolinate(2-) + NADP(+) + H2O in the intracellular. RXN-14014, encoded by MetaCyc_GIXZ_1838_MONOMER.
- H(+) + NADPH + a 3-oxoacyl-[acp] <-> NADP(+) + a (3R)-3-hydroxyacyl-[acyl-carrier protein] in the intracellular. MNXR19616_i (EC 1.1.1.100), encoded by MetaCyc_GIXZ_416_MONOMER or MetaCyc_GIXZ_4005_MONOMER or MetaCyc_GIXZ_806_MONOMER or MetaCyc_GIXZ_1017_MONOMER or MetaCyc_GIXZ_3353_MONOMER.
- H2O + a trans-2-enoyl-[acyl-carrier protein] <-> a (3R)-3-hydroxyacyl-[acyl-carrier protein] in the intracellular. MNXR19611_i (EC 4.2.1.59), encoded by MetaCyc_GIXZ_4005_MONOMER or MetaCyc_GIXZ_806_MONOMER.
- H(+) + a 3-oxo-pimelyl-[acp] methyl ester + NADPH <-> a 3R-hydroxypimelyl-[acp] methyl ester + NADP(+) in the intracellular. MNXR21510_i (EC 1.1.1.100), encoded by MetaCyc_GIXZ_416_MONOMER.
- a 3R-hydroxypimelyl-[acp] methyl ester <-> an enoylpimelyl-[acp] methyl ester + H2O in the intracellular. MNXR21511_i (EC 4.2.1.59), no gene assigned.
- H(+) + a cis,cis-delta7,19-3-oxo-C38:2-[acp] + NADPH <-> a cis,cis-delta7,19-3-hydroxyC38:2-[acp] + NADP(+) in the intracellular. MNXR64040_i (EC 1.1.1.100), encoded by MetaCyc_GIXZ_416_MONOMER or MetaCyc_GIXZ_1017_MONOMER or MetaCyc_GIXZ_3353_MONOMER.
- H(+) + a cis,cis-delta21,39-3-oxo-C58:2-[acp] + NADPH <-> a cis,cis-delta21,39-3-hydroxyC58:2-[acp] + NADP(+) in the intracellular. MNXR64074_i (EC 1.1.1.100), encoded by MetaCyc_GIXZ_416_MONOMER or MetaCyc_GIXZ_1017_MONOMER or MetaCyc_GIXZ_3353_MONOMER.
- H(+) + a cis,cis-delta11,29-3-oxo-C48:2-[acp] + NADPH <-> a cis,cis-delta11,29-3-hydroxy C48:2-[acp] + NADP(+) in the intracellular. MNXR64085_i (EC 1.1.1.100), encoded by MetaCyc_GIXZ_416_MONOMER or MetaCyc_GIXZ_1017_MONOMER or MetaCyc_GIXZ_3353_MONOMER.
- H(+) + a cis,cis-delta19,31-3-oxo-C50:2-[acp] + NADPH <-> a cis,cis-delta19,31-3-hydroxyC50:2-[acp] + NADP(+) in the intracellular. MNXR64091_i (EC 1.1.1.100), encoded by MetaCyc_GIXZ_416_MONOMER or MetaCyc_GIXZ_1017_MONOMER or MetaCyc_GIXZ_3353_MONOMER.
- H(+) + a 3-oxo-cis-Δ7-tetradecenoyl-[acp] + NADPH <-> a 3R-hydroxy cis Δ7-tetradecenoyl-[acp] + NADP(+) in the intracellular. MNXR20965_i (EC 1.1.1.100), encoded by MetaCyc_GIXZ_416_MONOMER or MetaCyc_GIXZ_1017_MONOMER or MetaCyc_GIXZ_3353_MONOMER.
- a 3R-hydroxy cis Δ7-tetradecenoyl-[acp] <-> a trans-Δ3-cis-Δ7-tetradecenoyl-[acp] + H2O in the intracellular. MNXR20966_i (EC 4.2.1.59), no gene assigned.
- H(+) + a trans-Δ3-cis-Δ7-tetradecenoyl-[acp] + NADPH <-> a cis-Δ7-tetradecenoyl-[acp] + NADP(+) in the intracellular. MNXR20967_i (EC 1.3.1.10), no gene assigned.
- a 3-oxo-cis-Δ9-hexadecenoyl-[acp] + CO(2) + holo-[acyl-carrier protein] <-> a cis-Δ7-tetradecenoyl-[acp] + a malonyl-[acp] in the intracellular. MNXR37316_i (EC 2.3.1.41), encoded by MetaCyc_GIXZ_212_MONOMER or MetaCyc_GIXZ_1015_MONOMER or MetaCyc_GIXZ_1019_MONOMER or MetaCyc_GIXZ_3996_MONOMER.
- CO(2) + a 3-oxo-dodecanoyl-[acp] + holo-[acyl-carrier protein] <-> a decanoyl-[acp] + a malonyl-[acp] in the intracellular. MNXR37883_i (EC 2.3.1.41), encoded by MetaCyc_GIXZ_212_MONOMER or MetaCyc_GIXZ_1015_MONOMER or MetaCyc_GIXZ_1019_MONOMER or MetaCyc_GIXZ_3996_MONOMER.
- H(+) + a decanoyl-[acp] + malonyl-CoA <-> CoA + CO(2) + a 3-oxo-dodecanoyl-[acp] in the intracellular. MNXR63795_i (EC 2.3.1.41), encoded by MetaCyc_GIXZ_581_MONOMER or MetaCyc_GIXZ_4005_MONOMER or MetaCyc_GIXZ_212_MONOMER or MetaCyc_GIXZ_806_MONOMER or MetaCyc_GIXZ_1015_MONOMER or MetaCyc_GIXZ_1019_MONOMER or MetaCyc_GIXZ_3996_MONOMER.
- H(+) + NADPH + a 3-oxo-dodecanoyl-[acp] <-> a (R)-3-hydroxydodecanoyl-[acp] + NADP(+) in the intracellular. MNXR23874_i (EC 1.1.1.100), encoded by MetaCyc_GIXZ_416_MONOMER or MetaCyc_GIXZ_4005_MONOMER.
- H2O + a trans dodec-2-enoyl-[acp] <-> a (R)-3-hydroxydodecanoyl-[acp] in the intracellular. MNXR23875_i (EC 4.2.1.59), encoded by MetaCyc_GIXZ_4005_MONOMER.
- H(+) + a 3-oxo-cis-vaccenoyl-[acp] + NADPH <-> a (R)-3-hydroxy-cis-vaccenoyl-[acp] + NADP(+) in the intracellular. MNXR23892_i (EC 1.1.1.100), encoded by MetaCyc_GIXZ_416_MONOMER.
- a (R)-3-hydroxy-cis-vaccenoyl-[acp] <-> a cis-vaccen-2-enoyl-[acp] + H2O in the intracellular. MNXR23893_i (EC 4.2.1.59), no gene assigned.
- H(+) + a cis-vaccen-2-enoyl-[acp] + NADPH <-> a cis-vaccenoyl-[acp] + NADP(+) in the intracellular. MNXR23894_i, no gene assigned.
- H(+) + cis-vaccenate + holo-[acyl-carrier protein] <-> a cis-vaccenoyl-[acp] + H2O in the intracellular. MNXR37890_i (EC 3.1.2.14), no gene assigned.
- H(+) + a cis,cis-delta13,25-3-oxo-C44:2-[acp] + NADPH <-> a cis,cis-delta13,25-3-hydroxyC44:2-[acp] + NADP(+) in the intracellular. MNXR64031_i (EC 1.1.1.100), encoded by MetaCyc_GIXZ_416_MONOMER or MetaCyc_GIXZ_1017_MONOMER or MetaCyc_GIXZ_3353_MONOMER.
- H(+) + a cis-delta19-3-oxo-C38:1-[acp] + NADPH <-> a cis-delta19-3-hydroxyC38:1-[acp] + NADP(+) in the intracellular. MNXR64012_i (EC 1.1.1.100), encoded by MetaCyc_GIXZ_416_MONOMER.
- H(+) + a cis-delta21-3-oxo-C40:1-[acp] + NADPH <-> a cis-delta21-3-hydroxyC40:1-[acp] + NADP(+) in the intracellular. MNXR64043_i (EC 1.1.1.100), encoded by MetaCyc_GIXZ_416_MONOMER.
- H(+) + NADPH + a 3-oxo-palmitoyl-[acp] <-> an (R)-3-hydroxypalmitoyl-[acp] + NADP(+) in the intracellular. MNXR23882_i (EC 1.1.1.100), encoded by MetaCyc_GIXZ_416_MONOMER or MetaCyc_GIXZ_4005_MONOMER.
- H2O + a trans hexadecenoyl-[acp] <-> an (R)-3-hydroxypalmitoyl-[acp] in the intracellular. MNXR20008_i (EC 4.2.1.59), encoded by MetaCyc_GIXZ_4005_MONOMER.
- H(+) + a cis-delta11-3-oxo-C30:1-[acp] + NADPH <-> a cis-delta11-3-hydroxyC30:1-[acp] + NADP(+) in the intracellular. MNXR64021_i (EC 1.1.1.100), encoded by MetaCyc_GIXZ_416_MONOMER.
- H(+) + a cis-delta9-3-oxo-C28:1-[acp] + NADPH <-> a cis-delta9-3-hydroxyC28:1-[acp] + NADP(+) in the intracellular. MNXR64035_i (EC 1.1.1.100), encoded by MetaCyc_GIXZ_416_MONOMER.
- H(+) + a cis,cis-delta17,29-3-oxo-C48:2-[acp] + NADPH <-> a cis,cis-delta17,29-3-hydroxyC48:2-[acp] + NADP(+) in the intracellular. MNXR64079_i (EC 1.1.1.100), encoded by MetaCyc_GIXZ_416_MONOMER or MetaCyc_GIXZ_1017_MONOMER or MetaCyc_GIXZ_3353_MONOMER.
- H(+) + a 3-oxo-glutaryl-[acp] methyl ester + NADPH <-> a 3R-hydroxyglutaryl-[acp] methyl ester + NADP(+) in the intracellular. MNXR21506_i (EC 1.1.1.100), encoded by MetaCyc_GIXZ_416_MONOMER.
- a 3R-hydroxyglutaryl-[acp] methyl ester <-> an enoylglutaryl-[acp] methyl ester + H2O in the intracellular. MNXR21507_i (EC 4.2.1.59), no gene assigned.
- H(+) + an enoylglutaryl-[acp] methyl ester + NADPH <-> a glutaryl-[acp] methyl ester + NADP(+) in the intracellular. MNXR21508_i (EC 1.3.1.10), no gene assigned.
- a 3-oxo-pimelyl-[acp] methyl ester + CO(2) + holo-[acyl-carrier protein] <-> a glutaryl-[acp] methyl ester + a malonyl-[acp] in the intracellular. MNXR37413_i (EC 2.3.1.41), encoded by MetaCyc_GIXZ_212_MONOMER or MetaCyc_GIXZ_1015_MONOMER or MetaCyc_GIXZ_1019_MONOMER or MetaCyc_GIXZ_3996_MONOMER.
- a cis-delta19-C38:1-[acp] + a malonyl-[acp] <-> a cis-delta21-3-oxo-C40:1-[acp] + CO(2) + holo-[acyl-carrier protein] in the intracellular. MNXR64018_i (EC 2.3.1.41), encoded by MetaCyc_GIXZ_212_MONOMER or MetaCyc_GIXZ_1015_MONOMER or MetaCyc_GIXZ_1019_MONOMER or MetaCyc_GIXZ_3996_MONOMER.
- CO(2) + a 3-oxo-hexanoyl-[acp] + holo-[acyl-carrier protein] <-> a butyryl-[acp] + a malonyl-[acp] in the intracellular. MNXR37880_i (EC 2.3.1.41), encoded by MetaCyc_GIXZ_212_MONOMER or MetaCyc_GIXZ_1015_MONOMER or MetaCyc_GIXZ_1019_MONOMER or MetaCyc_GIXZ_3996_MONOMER.
- H(+) + a butyryl-[acp] + malonyl-CoA <-> CoA + CO(2) + a 3-oxo-hexanoyl-[acp] in the intracellular. MNXR63792_i (EC 2.3.1.41), encoded by MetaCyc_GIXZ_581_MONOMER or MetaCyc_GIXZ_4005_MONOMER or MetaCyc_GIXZ_212_MONOMER or MetaCyc_GIXZ_806_MONOMER or MetaCyc_GIXZ_1015_MONOMER or MetaCyc_GIXZ_1019_MONOMER or MetaCyc_GIXZ_3996_MONOMER.
- glycine + a [glycine-cleavage complex H protein] N6-lipoyl-L-lysine <-> a [glycine-cleavage complex H protein] N6-aminomethyldihydrolipoyl-L-lysine + CO(2) in the intracellular. MNXR20389_i (EC 1.4.4.2), encoded by MetaCyc_GIXZ_1588_MONOMER or MetaCyc_GIXZ_1111_MONOMER.
- a [glycine-cleavage complex H protein] N6-aminomethyldihydrolipoyl-L-lysine + (6S)-5,6,7,8-tetrahydrofolate <-> a [glycine-cleavage complex H protein] N6-dihydrolipoyl-L-lysine + NH4(+) + (6R)-5,10-methylenetetrahydrofolate in the intracellular. MNXR20390_i (EC 2.1.2.10), encoded by MetaCyc_GIXZ_2875_MONOMER.
- H(+) + NADH(2-) + a [glycine-cleavage complex H protein] N6-lipoyl-L-lysine <-> a [glycine-cleavage complex H protein] N6-dihydrolipoyl-L-lysine + NAD(+) in the intracellular. MNXR23378_i (EC 1.8.1.4), encoded by MetaCyc_GIXZ_544_MONOMER.
- H(+) + NADH(2-) + a trans tetradec-2-enoyl-[acp] <-> a myristoyl-[acp] + NAD(+) in the intracellular. MNXR23953_i (EC 1.3.1.9), no gene assigned.
- holo-[acyl-carrier protein] + Kdo2-lipid A(6-) <-> (KDO)2-(lauroyl)-lipid IVA + a myristoyl-[acp] in the intracellular. MNXR37201_i (EC 2.3.1.-), no gene assigned.
- H(+) + NADPH + a trans tetradec-2-enoyl-[acp] <-> NADP(+) + a myristoyl-[acp] in the intracellular. MNXR23880_i (EC 1.3.1.39), encoded by MetaCyc_GIXZ_806_MONOMER.
- H(+) + a myristoyl-[acp] + malonyl-CoA <-> CoA + CO(2) + a 3-oxo-palmitoyl-[acp] in the intracellular. MNXR63797_i (EC 2.3.1.41), encoded by MetaCyc_GIXZ_581_MONOMER or MetaCyc_GIXZ_4005_MONOMER or MetaCyc_GIXZ_212_MONOMER or MetaCyc_GIXZ_806_MONOMER or MetaCyc_GIXZ_1015_MONOMER or MetaCyc_GIXZ_1019_MONOMER or MetaCyc_GIXZ_3996_MONOMER.
- CO(2) + a 3-oxo-palmitoyl-[acp] + holo-[acyl-carrier protein] <-> a myristoyl-[acp] + a malonyl-[acp] in the intracellular. MNXR37885_i (EC 2.3.1.41), no gene assigned.
- a cis-delta7-C26:1-[acp] + a malonyl-[acp] <-> a cis-delta9-3-oxo-C28:1-[acp] + CO(2) + holo-[acyl-carrier protein] in the intracellular. MNXR64033_i (EC 2.3.1.41), encoded by MetaCyc_GIXZ_212_MONOMER or MetaCyc_GIXZ_1015_MONOMER or MetaCyc_GIXZ_1019_MONOMER or MetaCyc_GIXZ_3996_MONOMER.
- a cis-delta15-C34:1-[acp] + a malonyl-[acp] <-> a cis-delta17-3-oxo-C36:1-[acp] + CO(2) + holo-[acyl-carrier protein] in the intracellular. MNXR64084_i (EC 2.3.1.41), encoded by MetaCyc_GIXZ_212_MONOMER or MetaCyc_GIXZ_1015_MONOMER or MetaCyc_GIXZ_1019_MONOMER or MetaCyc_GIXZ_3996_MONOMER.
- CO(2) + a 3-oxoacyl-[acp] + holo-[acyl-carrier protein] <-> a 2,3,4-saturated fatty acyl-[acp] + a malonyl-[acp] in the intracellular. MNXR36837_i (EC 2.3.1.41), encoded by MetaCyc_GIXZ_4005_MONOMER or MetaCyc_GIXZ_212_MONOMER or MetaCyc_GIXZ_806_MONOMER or MetaCyc_GIXZ_1015_MONOMER or MetaCyc_GIXZ_1019_MONOMER or MetaCyc_GIXZ_3996_MONOMER.
- H(+) + NADH(2-) + a trans-2-enoyl-[acyl-carrier protein] <-> a 2,3,4-saturated fatty acyl-[acp] + NAD(+) in the intracellular. MNXR20330_i (EC 1.3.1.9), no gene assigned.
- H(+) + a trans-2-enoyl-[acyl-carrier protein] + NADPH <-> NADP(+) + a 2,3,4-saturated fatty acyl-[acp] in the intracellular. MNXR20331_i (EC 1.3.1.10), encoded by MetaCyc_GIXZ_4005_MONOMER or MetaCyc_GIXZ_806_MONOMER.
- H(+) + a 3-oxo-petroslinoyl-[acp] + NADPH <-> a (R)-3-hydroxypetroselinoyl-[acp] + NADP(+) in the intracellular. MNXR23888_i (EC 1.1.1.100), encoded by MetaCyc_GIXZ_416_MONOMER.
- a petrosel-2-enoyl-[acp] + H2O <-> a (R)-3-hydroxypetroselinoyl-[acp] in the intracellular. MNXR23889_i (EC 4.2.1.-), no gene assigned.
- H(+) + a cis-delta13-3-oxo-C32:1-[acp] + NADPH <-> a cis-delta13-3-hydroxyC32:1-[acp] + NADP(+) in the intracellular. MNXR64039_i (EC 1.1.1.100), encoded by MetaCyc_GIXZ_416_MONOMER.
- H(+) + a cis-delta15-3-oxo-C34:1-[acp] + NADPH <-> a cis-delta15-3-hydroxyC34:1-[acp] + NADP(+) in the intracellular. MNXR64051_i (EC 1.1.1.100), encoded by MetaCyc_GIXZ_416_MONOMER.
- H(+) + a cis,cis-delta19,37-3-oxo-C56:2-[acp] + NADPH <-> a cis,cis-delta19,37-3-hydroxy-C56:2-[acp] + NADP(+) in the intracellular. MNXR64059_i (EC 1.1.1.100), encoded by MetaCyc_GIXZ_416_MONOMER or MetaCyc_GIXZ_1017_MONOMER or MetaCyc_GIXZ_3353_MONOMER.